Lactobacillus vini JP7.8.9 (Tjmoutinho/Lactobacillus): Fructose and mannose metabolism
Organism: Liquorilactobacillus vini JP7.8.9
6 reactions and 10 genes.
The model file names no subsystems; reactions are grouped by the subsystem or pathway that their identifiers have in BiGG, VMH, KEGG or MetaCyc, so a group may be only a fragment of its pathway.

reaction | equation | compartment | EC | gene rule | PMID
rxn02262_c: ATP:6-deoxy-L-galactose 1-phosphotransferase | ATP + L-Fucose ⇌ ADP + H+ + L-Fucose 1-phosphate | cytosol | 2.7.1.52 | 1133851_._3_._peg_._126 | -
rxn00627_c: ATP:D-fructose 1-phosphotransferase | ATP + D-Fructose ⇌ ADP + H+ + D-fructose-1-phosphate | cytosol | 2.7.1.3 | 1133851_._3_._peg_._2340 | -
rxn01492_c: ATP:D-fructose-1-phosphate 6-phosphotransferase | ATP + D-fructose-1-phosphate ⇌ ADP + H+ + D-fructose-1,6-bisphosphate | cytosol | 2.7.1.56 | (1133851_._3_._peg_._1129 and 1133851_._3_._peg_._126) or (1133851_._3_._peg_._1147 or 1133851_._3_._peg_._1148 or 1133851_._3_._peg_._1149) | -
rxn01870_c: D-Fructose 1-phosphate D-glyceraldehyde-3-phosphate-lyase | D-fructose-1-phosphate ⇌ Glycerone-phosphate + D-Glyceraldehyde | cytosol | 4.1.2.13 | 1133851_._3_._peg_._1394 | -
rxn01621_c: L-Rhamnulose-1-phosphate lactaldehyde-lyase | L-Rhamnulose 1-phosphate ⇌ Glycerone-phosphate + L-Lactaldehyde | cytosol | 4.1.2.19 | 1133851_._3_._peg_._1232 or 1133851_._3_._peg_._219 | -
rxn01329_c: D-Mannose 6-phosphate 1,6-phosphomutase | D-mannose-6-phosphate ⇌ D-Mannose1-phosphate | cytosol | 5.4.2.8 | 1133851_._3_._peg_._594 | -